Microbial metabolism in diverse environments - Rhodococcus sp. AH-ZY2 (part 2 of 3)
KEGG pathway rhoy01120
Organism: Rhodococcus sp. AH-ZY2 (Prokaryotes > Bacteria > Actinomycetota > Rhodococcus)
Derived from the reference map by orthology, which does not show that the pathway is active here.

## Further reactions
- 5-Aminopentanoate <=> 5-Oxopentanoate. 5-Aminopentanoate + 2-Oxoglutarate <=> 5-Oxopentanoate + L-Glutamate (R02274, EC 2.6.1.48). Catalysed by 4-aminobutyrate aminotransferase / (S)-3-amino-2-methylpropionate transaminase / 5-aminovalerate transaminase: gabT (QNA09_19140), gabT (QNA09_23255).
- 5-Oxopentanoate <=> Glutarate. 5-Oxopentanoate + NAD+ + H2O <=> Glutarate + NADH + H+ (R02401, EC 1.2.1.20). Catalysed by succinate-semialdehyde dehydrogenase / glutarate-semialdehyde dehydrogenase: QNA09_04455, QNA09_19145, QNA09_24900.
- Glutaryl-CoA <=> Crotonoyl-CoA. Glutaryl-CoA + Electron-transferring flavoprotein <=> Crotonoyl-CoA + Reduced electron-transferring flavoprotein + CO2 (R02488, EC 1.3.8.6). Catalysed by glutaryl-CoA dehydrogenase: QNA09_23250.
- L-2-Aminoadipate 6-semialdehyde <=> L-2-Aminoadipate (R13037). Catalysed by L-aminoadipate-semialdehyde dehydrogenase: QNA09_15030.
- Glycine <=> L-Serine. 5,10-Methylenetetrahydrofolate + Glycine + H2O <=> Tetrahydrofolate + L-Serine (R00945, EC 2.1.2.1). Catalysed by glycine hydroxymethyltransferase: glyA (QNA09_05375).
- D-Glycerate <=> 2-Phospho-D-glycerate. D-Glycerate + ATP <=> 2-Phospho-D-glycerate + ADP (R08572, EC 2.7.1.165). Catalysed by glycerate 2-kinase: QNA09_06475.
- 2-Phospho-D-glycerate <=> Phosphoenolpyruvate. 2-Phospho-D-glycerate <=> Phosphoenolpyruvate + H2O (R00658, EC 4.2.1.11). Catalysed by enolase 1/2/3: eno (QNA09_05205).
- 2-(1,2-Epoxy-1,2-dihydrophenyl)acetyl-CoA <=> 2-Oxepin-2(3H)-ylideneacetyl-CoA (R09837, EC 5.3.3.18). Catalysed by 2-(1,2-epoxy-1,2-dihydrophenyl)acetyl-CoA isomerase: QNA09_08715.
- 3-Oxo-5,6-dehydrosuberyl-CoA <=> 5-Carboxy-2-pentenoyl-CoA. 3-Oxo-5,6-dehydrosuberyl-CoA + CoA <=> 5-Carboxy-2-pentenoyl-CoA + Acetyl-CoA (R09839, EC 2.3.1.223). Catalysed by 2-(1,2-epoxy-1,2-dihydrophenyl)acetyl-CoA isomerase: QNA09_08715.
- 5-Carboxy-2-pentenoyl-CoA <=> (3S)-3-Hydroxyadipyl-CoA. 5-Carboxy-2-pentenoyl-CoA + H2O <=> (3S)-3-Hydroxyadipyl-CoA (R06942, EC 4.2.1.17). Catalysed by enoyl-CoA hydratase: QNA09_07545, QNA09_14185; 3-hydroxyacyl-CoA dehydrogenase / enoyl-CoA hydratase / 3-hydroxybutyryl-CoA epimerase: QNA09_26295, QNA09_28145, QNA09_29050.
- (3S)-3-Hydroxyadipyl-CoA <=> 3-Oxoadipyl-CoA. (3S)-3-Hydroxyadipyl-CoA + NAD+ <=> 3-Oxoadipyl-CoA + NADH + H+ (R06941, EC 1.1.1.157, 1.1.1.35). Catalysed by 3-hydroxybutyryl-CoA dehydrogenase: QNA09_17395, QNA09_20670, QNA09_20960; 3-hydroxyacyl-CoA dehydrogenase / enoyl-CoA hydratase / 3-hydroxybutyryl-CoA epimerase: QNA09_26295, QNA09_28145, QNA09_29050.
- 3-Oxoadipyl-CoA <=> Succinyl-CoA. Succinyl-CoA + Acetyl-CoA <=> CoA + 3-Oxoadipyl-CoA (R00829, EC 2.3.1.16). Catalysed by acetyl-CoA acyltransferase: QNA09_01600, QNA09_01670, QNA09_02690, QNA09_07480, QNA09_09870, QNA09_19295, QNA09_19305, QNA09_21915, QNA09_22300, QNA09_25140, QNA09_29065.
- Biphenyl <=> cis-2,3-Dihydro-2,3-dihydroxybiphenyl. Biphenyl + Oxygen + NADH + H+ <=> cis-2,3-Dihydro-2,3-dihydroxybiphenyl + NAD+ (R05263, EC 1.14.12.18). Catalysed by biphenyl 2,3-dioxygenase subunit beta: QNA09_06865.
- Biphenyl <=> cis-2,3-Dihydro-2,3-dihydroxybiphenyl. Biphenyl + Oxygen + NADPH + H+ <=> cis-2,3-Dihydro-2,3-dihydroxybiphenyl + NADP+ (R05264, EC 1.14.12.18). Catalysed by biphenyl 2,3-dioxygenase subunit beta: QNA09_06865.
- cis-2,3-Dihydro-2,3-dihydroxybiphenyl <=> Biphenyl-2,3-diol. cis-2,3-Dihydro-2,3-dihydroxybiphenyl + NAD+ <=> Biphenyl-2,3-diol + NADH + H+ (R05239, EC 1.3.1.56). Catalysed by cis-2,3-dihydrobiphenyl-2,3-diol dehydrogenase: hcaB (QNA09_06875).
- 4-Chlorobiphenyl <=> cis-2,3-Dihydro-2,3-dihydroxy-4'-chlorobiphenyl. 4-Chlorobiphenyl + Oxygen + NADH + H+ <=> cis-2,3-Dihydro-2,3-dihydroxy-4'-chlorobiphenyl + NAD+ (R05261, EC 1.14.12.18). Catalysed by biphenyl 2,3-dioxygenase subunit beta: QNA09_06865.
- 4-Chlorobiphenyl <=> cis-2,3-Dihydro-2,3-dihydroxy-4'-chlorobiphenyl. 4-Chlorobiphenyl + Oxygen + NADPH + H+ <=> cis-2,3-Dihydro-2,3-dihydroxy-4'-chlorobiphenyl + NADP+ (R05262, EC 1.14.12.18). Catalysed by biphenyl 2,3-dioxygenase subunit beta: QNA09_06865.
- cis-2,3-Dihydro-2,3-dihydroxy-4'-chlorobiphenyl <=> 2,3-Dihydroxy-4'-chlorobiphenyl. cis-2,3-Dihydro-2,3-dihydroxy-4'-chlorobiphenyl + NAD+ <=> 2,3-Dihydroxy-4'-chlorobiphenyl + NADH + H+ (R05241, EC 1.3.1.56). Catalysed by cis-2,3-dihydrobiphenyl-2,3-diol dehydrogenase: hcaB.
- Acetate <=> Acetyl-CoA. ATP + Acetate + CoA <=> AMP + Diphosphate + Acetyl-CoA (R00235, EC 6.2.1.1). Catalysed by acetyl-CoA synthetase: QNA09_02665, QNA09_09095, acsA (QNA09_12455), acs (QNA09_26900).
- 10-Formyltetrahydrofolate <=> 5,10-Methenyltetrahydrofolate. 5,10-Methenyltetrahydrofolate + H2O <=> 10-Formyltetrahydrofolate + H+ (R01655, EC 3.5.4.9). Catalysed by methylenetetrahydrofolate dehydrogenase (NADP+) / methenyltetrahydrofolate cyclohydrolase: QNA09_15320.
- 5,10-Methenyltetrahydrofolate <=> 5,10-Methylenetetrahydrofolate. 5,10-Methylenetetrahydrofolate + NADP+ <=> 5,10-Methenyltetrahydrofolate + NADPH (R01220, EC 1.5.1.5). Catalysed by methylenetetrahydrofolate dehydrogenase (NADP+) / methenyltetrahydrofolate cyclohydrolase: QNA09_15320.
- 5,10-Methylenetetrahydrofolate <=> 5-Methyltetrahydrofolate. 5-Methyltetrahydrofolate + NAD+ <=> 5,10-Methylenetetrahydrofolate + NADH + H+ (R07168, EC 1.5.1.54). Catalysed by methylenetetrahydrofolate reductase (NADH): metF (QNA09_13115).
- Cadaverine <=> 5-Aminopentanal. Cadaverine + 2-Oxoglutarate <=> 5-Aminopentanal + L-Glutamate (R12214, EC 2.6.1.82). Catalysed by putrescine aminotransferase: QNA09_01175.
- Maleamate <=> Maleic acid. Maleic acid + Ammonia <=> Maleamate + H2O (R03540, EC 3.5.1.107). Catalysed by maleamate amidohydrolase: QNA09_07095.
- 3-Oxopropanoate <=> Acetyl-CoA. 3-Oxopropanoate + CoA + NAD+ <=> Acetyl-CoA + CO2 + NADH + H+ (R00705, EC 1.2.1.18, 1.2.1.27). Catalysed by malonate-semialdehyde dehydrogenase (acetylating) / methylmalonate-semialdehyde dehydrogenase: QNA09_07525.
- 3-Oxopropanoate <=> Acetyl-CoA. 3-Oxopropanoate + CoA + NADP+ <=> Acetyl-CoA + CO2 + NADPH + H+ (R00706, EC 1.2.1.18). Catalysed by malonate-semialdehyde dehydrogenase (acetylating) / methylmalonate-semialdehyde dehydrogenase: QNA09_07525.
- D-Fructose 6-phosphate <=> D-Fructose 1,6-bisphosphate. ATP + D-Fructose 6-phosphate <=> ADP + D-Fructose 1,6-bisphosphate (R00756, EC 2.7.1.11). Catalysed by 6-phosphofructokinase 2: QNA09_10715; ATP-dependent phosphofructokinase / diphosphate-dependent phosphofructokinase: QNA09_14050.
- Benzoyl-CoA <=> Cyclohexa-1,5-diene-1-carbonyl-CoA. Benzoyl-CoA + Reduced ferredoxin + 2 ATP + 2 H2O <=> Cyclohexa-1,5-diene-1-carbonyl-CoA + Oxidized ferredoxin + 2 Orthophosphate + 2 ADP (R02451, EC 1.3.7.8). Catalysed by benzoyl-CoA reductase subunit C: QNA09_02755; benzoyl-CoA reductase subunit B: QNA09_02760.
- 2-Hydroxy-6-oxo-(2'-aminophenyl)-hexa-2,4-dienoate <=> 2-Hydroxy-2,4-pentadienoate + Anthranilate. 2-Hydroxy-6-oxo-(2'-aminophenyl)-hexa-2,4-dienoate + H2O <=> 2-Hydroxy-2,4-pentadienoate + Anthranilate (R05365, EC 3.7.1.13). Catalysed by 2-hydroxy-6-oxo-6-(2'-aminophenyl)hexa-2,4-dienoate hydrolase: QNA09_27740.
- 4-Isopropylbenzaldehyde <=> p-Cumate. 4-Isopropylbenzaldehyde + NAD+ + H2O <=> p-Cumate + NADH + H+ (R05235, EC 1.2.1.29). Catalysed by p-cumic aldehyde dehydrogenase: QNA09_21870.
- Phthalate <=> Phthalate 3,4-cis-dihydrodiol. Phthalate + Oxygen + NADH + H+ <=> Phthalate 3,4-cis-dihydrodiol + NAD+ (R09227, EC 1.14.12.-). Catalysed by phthalate 3,4-dioxygenase ferredoxin reductase component: QNA09_27690.
- 3,4-Dihydroxyphthalate <=> 3,4-Dihydroxybenzoate. 3,4-Dihydroxyphthalate <=> 3,4-Dihydroxybenzoate + CO2 (R01634, EC 4.1.1.69). Catalysed by 3,4-dihydroxyphthalate decarboxylase: QNA09_27695.
- Nitrite <=> Ammonia. Ammonia + 3 NADP+ + 2 H2O <=> Nitrite + 3 NADPH + 3 H+ (R00789, EC 1.7.1.4). Catalysed by nitrite reductase [NAD(P)H] small subunit: QNA09_11305; nitrite reductase [NAD(P)H] large subunit: nirB.
- (Z)-But-2-ene-1,2,3-tricarboxylate <=> (2S,3R)-3-Hydroxybutane-1,2,3-tricarboxylate. (2S,3R)-3-Hydroxybutane-1,2,3-tricarboxylate <=> (Z)-But-2-ene-1,2,3-tricarboxylate + H2O (R04425, EC 4.2.1.99). Catalysed by aconitate hydratase A / 2-methylisocitrate dehydratase: acnA.
- (S)-Malate <=> Oxaloacetate. (S)-Malate + Quinone <=> Oxaloacetate + Hydroquinone (R00361, EC 1.1.5.4). Catalysed by malate dehydrogenase (quinone): mqo (QNA09_09120).
- Acetaldehyde <=> Acetate. Acetaldehyde + NAD+ + H2O <=> Acetate + NADH + H+ (R00710, EC 1.2.1.3). Catalysed by aldehyde dehydrogenase (NAD+): QNA09_02605, QNA09_03500, QNA09_07245, QNA09_12120, QNA09_19875, QNA09_21675, QNA09_21850.
- Acetate <=> Acetyl-CoA. ATP + Acetate + CoA <=> ADP + Acetyl-CoA + Orthophosphate (R00229, EC 6.2.1.13). Catalysed by acetate---CoA ligase (ADP-forming): QNA09_28015.
- Acetaldehyde <=> Acetate. Acetaldehyde + NADP+ + H2O <=> Acetate + NADPH + H+ (R00711, EC 1.2.1.-). Catalysed by aldehyde dehydrogenase: QNA09_16005.
- Glycolate <=> Glyoxylate. Glycolate + Oxygen <=> Glyoxylate + Hydrogen peroxide (R00475, EC 1.1.3.15). Catalysed by glycolate dehydrogenase FAD-linked subunit: QNA09_08130, QNA09_15060.
- Glycolate <=> Glyoxylate. Glycolate + Acceptor <=> Glyoxylate + Reduced acceptor (R00476, EC 1.1.99.14). Catalysed by glycolate dehydrogenase FAD-linked subunit: QNA09_08130, QNA09_15060.
- Succinate <=> Succinyl-CoA. Succinyl-CoA + Acetate <=> Acetyl-CoA + Succinate (R10343, EC 2.8.3.18). Catalysed by succinyl-CoA:acetate CoA-transferase: QNA09_08690.
- Fumarate + Acetoacetate <=> 4-Fumarylacetoacetate. Acetoacetate + Fumarate <=> 4-Fumarylacetoacetate + H2O (R01364, EC 3.7.1.2). Catalysed by fumarylacetoacetase: fahA (QNA09_20925).
- (S)-Malate <=> Glyoxylate. (S)-Malate + CoA <=> Acetyl-CoA + H2O + Glyoxylate (R00472, EC 2.3.3.9). Catalysed by malate synthase: QNA09_11675.
- Pyruvate <=> Phosphoenolpyruvate. ATP + Pyruvate <=> ADP + Phosphoenolpyruvate (R00200, EC 2.7.1.40). Catalysed by pyruvate kinase: QNA09_11975, pyk (QNA09_12485).
- Phosphoenolpyruvate <=> Enolpyruvoyl-2-diphospho-5'-guanosine. Phosphoenolpyruvate + GTP <=> Enolpyruvoyl-2-diphospho-5'-guanosine + Diphosphate (R12646, EC 2.7.7.105). Catalysed by 2-phospho-L-lactate/phosphoenolpyruvate guanylyltransferase: cofC.
- Enolpyruvoyl-2-diphospho-5'-guanosine + 7,8-Didemethyl-8-hydroxy-5-deazariboflavin <=> Dehydro coenzyme F420-0. Enolpyruvoyl-2-diphospho-5'-guanosine + 7,8-Didemethyl-8-hydroxy-5-deazariboflavin <=> GMP + Dehydro coenzyme F420-0 (R12648, EC 2.7.8.28). Catalysed by LPPG:FO 2-phospho-L-lactate transferase: cofD.
- Dehydro coenzyme F420-0 <=> Coenzyme F420-0. Coenzyme F420-0 + FMN <=> Dehydro coenzyme F420-0 + Reduced FMN (R12720, EC 1.3.8.17). Catalysed by dehydro coenzyme F420 reductase / coenzyme F420-0:L-glutamate ligase / coenzyme F420-1:gamma-L-glutamate ligase: QNA09_14855.
- Pyruvate <=> Acetyl-CoA. Pyruvate + CoA + NAD+ <=> Acetyl-CoA + CO2 + NADH + H+ (R00209, EC 1.2.1.104). Catalysed by pyruvate dehydrogenase E1 component subunit alpha: pdhA (QNA09_12450); pyruvate dehydrogenase E1 component subunit beta: QNA09_12445; pyruvate dehydrogenase E1 component: aceE (QNA09_13545), QNA09_26520; dihydrolipoyl dehydrogenase: lpdA (QNA09_17485), lpdA (QNA09_19490); pyruvate dehydrogenase E2 component (dihydrolipoyllysine-residue acetyltransferase): QNA09_12440, sucB (QNA09_13325), QNA09_19495.
- Succinate semialdehyde <=> Succinate. Succinate semialdehyde + NAD+ + H2O <=> Succinate + NADH + H+ (R00713, EC 1.2.1.16). Catalysed by succinate-semialdehyde dehydrogenase / glutarate-semialdehyde dehydrogenase: QNA09_04455, QNA09_19145, QNA09_24900.
- Succinate semialdehyde <=> Succinate. Succinate semialdehyde + NADP+ + H2O <=> Succinate + NADPH + H+ (R00714, EC 1.2.1.16, 1.2.1.79). Catalysed by succinate-semialdehyde dehydrogenase / glutarate-semialdehyde dehydrogenase: QNA09_04455, QNA09_19145, QNA09_24900.
- (S)-3-Hydroxybutanoyl-CoA <=> Acetoacetyl-CoA. (S)-3-Hydroxybutanoyl-CoA + NADP+ <=> Acetoacetyl-CoA + NADPH + H+ (R01976, EC 1.1.1.157). Catalysed by 3-hydroxybutyryl-CoA dehydrogenase: QNA09_17395, QNA09_20670, QNA09_20960.
- 4-Methylcatechol <=> 3-Methyl-cis,cis-hexadienedioate. 4-Methylcatechol + Oxygen <=> 3-Methyl-cis,cis-hexadienedioate (R05299, EC 1.13.11.1). Catalysed by catechol 1,2-dioxygenase: catA.
- 3-Methyl-cis,cis-hexadienedioate <=> 3-Methylmuconolactone (R09229, EC 5.5.1.1). Catalysed by muconate cycloisomerase: QNA09_21470.
- Oxaloacetate <=> Phosphoenolpyruvate. GTP + Oxaloacetate <=> GDP + Phosphoenolpyruvate + CO2 (R00431, EC 4.1.1.32). Catalysed by phosphoenolpyruvate carboxykinase (GTP): QNA09_19895.
- Oxaloacetate <=> Phosphoenolpyruvate. ITP + Oxaloacetate <=> IDP + Phosphoenolpyruvate + CO2 (R00726, EC 4.1.1.32). Catalysed by phosphoenolpyruvate carboxykinase (GTP): QNA09_19895.
- Adipyl-CoA <=> 5-Carboxy-2-pentenoyl-CoA. Adipyl-CoA + FAD <=> 5-Carboxy-2-pentenoyl-CoA + FADH2 (R06943, EC 1.3.99.-). Catalysed by acyl-CoA dehydrogenase: QNA09_22285.
- L-Glutamate <=> L-Glutamine. 2 L-Glutamate + NADP+ <=> L-Glutamine + 2-Oxoglutarate + NADPH + H+ (R00114, EC 1.4.1.13). Catalysed by glutamate synthase (NADPH) large chain: gltB; glutamate synthase (NADPH) small chain: QNA09_12520, QNA09_23875.
- L-Glutamate <=> 2-Oxoglutarate. L-Glutamate + NAD+ + H2O <=> 2-Oxoglutarate + Ammonia + NADH + H+ (R00243, EC 1.4.1.2). Catalysed by glutamate dehydrogenase: QNA09_08335.
- 2-Oxoglutarate <=> Succinyl-CoA. 2-Oxoglutarate + CoA + NAD+ <=> Succinyl-CoA + CO2 + NADH + H+ (R08549, EC 1.2.1.105). Catalysed by dihydrolipoyl dehydrogenase: lpdA; 2-oxoglutarate dehydrogenase E2 component (dihydrolipoamide succinyltransferase): QNA09_26515; multifunctional 2-oxoglutarate metabolism enzyme: QNA09_06285.
- L-Glutamate <=> 4-Aminobutanoate. L-Glutamate <=> 4-Aminobutanoate + CO2 (R00261, EC 4.1.1.15). Catalysed by glutamate decarboxylase: QNA09_23455.
- 4-Aminobutanoate <=> Succinate semialdehyde. 4-Aminobutanoate + 2-Oxoglutarate <=> Succinate semialdehyde + L-Glutamate (R01648, EC 2.6.1.19). Catalysed by 4-aminobutyrate aminotransferase / (S)-3-amino-2-methylpropionate transaminase / 5-aminovalerate transaminase: gabT.
- L-Glutamate <=> L-Glutamyl-tRNA(Glu). tRNA(Glu) + L-Glutamate + ATP <=> L-Glutamyl-tRNA(Glu) + Diphosphate + AMP (R05578, EC 6.1.1.17). Catalysed by glutamyl-tRNA synthetase: gltX (QNA09_13970), gluQRS (QNA09_26055).
- L-Glutamyl-tRNA(Glu) <=> (S)-4-Amino-5-oxopentanoate. L-Glutamyl-tRNA(Glu) + NADPH + H+ <=> (S)-4-Amino-5-oxopentanoate + tRNA(Glu) + NADP+ (R04109, EC 1.2.1.70). Catalysed by glutamyl-tRNA reductase: QNA09_16910.
- (S)-4-Amino-5-oxopentanoate <=> 5-Aminolevulinate. 5-Aminolevulinate <=> (S)-4-Amino-5-oxopentanoate (R02272, EC 5.4.3.8). Catalysed by glutamate-1-semialdehyde 2,1-aminomutase: QNA09_05055, hemL (QNA09_16840).
- 5-Aminolevulinate <=> Porphobilinogen. 2 5-Aminolevulinate <=> Porphobilinogen + 2 H2O (R00036, EC 4.2.1.24). Catalysed by porphobilinogen synthase: hemB (QNA09_16895).
- Porphobilinogen <=> Hydroxymethylbilane. 4 Porphobilinogen + H2O <=> Hydroxymethylbilane + 4 Ammonia (R00084, EC 2.5.1.61). Catalysed by hydroxymethylbilane synthase: hemC (QNA09_16905).
- Hydroxymethylbilane <=> Uroporphyrinogen III. Hydroxymethylbilane <=> Uroporphyrinogen III + H2O (R03165, EC 4.2.1.75). Catalysed by uroporphyrinogen-III synthase: QNA09_14610; uroporphyrinogen III methyltransferase / synthase: QNA09_16900.
- Uroporphyrinogen III <=> Precorrin 2. 2 S-Adenosyl-L-methionine + Uroporphyrinogen III <=> 2 S-Adenosyl-L-homocysteine + Precorrin 2 (R03194, EC 2.1.1.107). Catalysed by uroporphyrin-III C-methyltransferase / precorrin-2 dehydrogenase / sirohydrochlorin ferrochelatase: cobA (QNA09_09130); uroporphyrinogen III methyltransferase / synthase: QNA09_16900.
- Precorrin 2 <=> Sirohydrochlorin. Precorrin 2 + NAD+ <=> Sirohydrochlorin + NADH + H+ (R03947, EC 1.3.1.76). Catalysed by uroporphyrin-III C-methyltransferase / precorrin-2 dehydrogenase / sirohydrochlorin ferrochelatase: cobA.
- Isocitrate <=> Glyoxylate. Isocitrate <=> Succinate + Glyoxylate (R00479, EC 4.1.3.1). Catalysed by isocitrate/methylisocitrate lyase: aceA (QNA09_17400).
- 3-Phospho-D-glycerate <=> 3-Phosphonooxypyruvate. 3-Phospho-D-glycerate + NAD+ <=> 3-Phosphonooxypyruvate + NADH + H+ (R01513, EC 1.1.1.95). Catalysed by D-3-phosphoglycerate dehydrogenase / 2-oxoglutarate reductase: serA (QNA09_13990).
- D-Fructose 6-phosphate <=> D-Erythrose 4-phosphate. D-Fructose 6-phosphate + Orthophosphate <=> Acetyl phosphate + D-Erythrose 4-phosphate + H2O (R00761, EC 4.1.2.22). Catalysed by xylulose-5-phosphate/fructose-6-phosphate phosphoketolase: QNA09_07615, QNA09_24345.
- D-Fructose 6-phosphate <=> D-Fructose 1,6-bisphosphate. Diphosphate + D-Fructose 6-phosphate <=> Orthophosphate + D-Fructose 1,6-bisphosphate (R00764, EC 2.7.1.90). Catalysed by ATP-dependent phosphofructokinase / diphosphate-dependent phosphofructokinase: QNA09_14050.
- D-Ribose 5-phosphate <=> 5-Phospho-alpha-D-ribose 1-diphosphate. ATP + D-Ribose 5-phosphate <=> AMP + 5-Phospho-alpha-D-ribose 1-diphosphate (R01049, EC 2.7.6.1). Catalysed by ribose-phosphate pyrophosphokinase: QNA09_05010.
- L-Serine <=> O-Acetyl-L-serine. L-Serine + Acetyl-CoA <=> O-Acetyl-L-serine + CoA (R00586, EC 2.3.1.30). Catalysed by serine O-acetyltransferase: cysE (QNA09_19880).
- Hydrogen sulfide + O-Acetyl-L-serine <=> Acetate + L-Cysteine. O-Acetyl-L-serine + Hydrogen sulfide <=> L-Cysteine + Acetate (R00897, EC 2.5.1.47). Catalysed by cysteine synthase: QNA09_16790, cysK (QNA09_19885).
- L-Serine <=> 5,10-Methylenetetrahydromethanopterin. L-Serine + 5,6,7,8-Tetrahydromethanopterin <=> 5,10-Methylenetetrahydromethanopterin + Glycine + H2O (R09099, EC 2.1.2.1). Catalysed by glycine hydroxymethyltransferase: glyA.
- 2-Phospho-D-glycerate <=> 3-Phospho-D-glycerate (R01518, EC 5.4.2.11). Catalysed by 2,3-bisphosphoglycerate-dependent phosphoglycerate mutase: QNA09_17000.
- alpha-D-Glucose 6-phosphate <=> beta-D-Fructose 6-phosphate (R02740, EC 5.3.1.9). Catalysed by glucose-6-phosphate isomerase: pgi.
- Toluate <=> cis-1,2-Dihydroxy-4-methylcyclohexa-3,5-diene-1-carboxylate. Toluate + Oxygen + NADPH + H+ <=> cis-1,2-Dihydroxy-4-methylcyclohexa-3,5-diene-1-carboxylate + NADP+ (R05291, EC 1.14.12.-). Catalysed by benzoate/toluate 1,2-dioxygenase subunit alpha: benA; benzoate/toluate 1,2-dioxygenase subunit beta: benB; benzoate/toluate 1,2-dioxygenase reductase component: benC.
- cis-1,2-Dihydroxy-4-methylcyclohexa-3,5-diene-1-carboxylate <=> 4-Methylcatechol. cis-1,2-Dihydroxy-4-methylcyclohexa-3,5-diene-1-carboxylate + NADP+ <=> 4-Methylcatechol + CO2 + NADPH + H+ (R05293, EC 1.3.1.67). Catalysed by dihydroxycyclohexadiene carboxylate dehydrogenase: QNA09_21535.
- Homogentisate <=> 4-Maleylacetoacetate. Homogentisate + Oxygen <=> 4-Maleylacetoacetate (R02519, EC 1.13.11.5). Catalysed by homogentisate 1,2-dioxygenase: QNA09_20935.
- Benzene-1,2,4-triol <=> 2-Maleylacetate. Benzene-1,2,4-triol + Oxygen <=> 2-Maleylacetate (R03891, EC 1.13.11.37). Catalysed by hydroxyquinol 1,2-dioxygenase: QNA09_06800.
- Benzene-1,2,4-triol <=> 3-Hydroxy-cis,cis-muconate. Benzene-1,2,4-triol + Oxygen <=> 3-Hydroxy-cis,cis-muconate (R04061, EC 1.13.11.37). Catalysed by hydroxyquinol 1,2-dioxygenase: QNA09_06800.
- 2,5-Dihydroxybenzoate <=> Maleylpyruvate. 2,5-Dihydroxybenzoate + Oxygen <=> Maleylpyruvate (R02656, EC 1.13.11.4). Catalysed by gentisate 1,2-dioxygenase: QNA09_06635.
- Maleylpyruvate <=> 3-Fumarylpyruvate (R03868, EC 5.2.1.4). Catalysed by maleylpyruvate isomerase: QNA09_06645.
- 3-Fumarylpyruvate <=> Fumarate + Pyruvate. 3-Fumarylpyruvate + H2O <=> Fumarate + Pyruvate (R01085, EC 3.7.1.5). Catalysed by acylpyruvate hydrolase: QNA09_06640.
- 3,4-Dihydroxybenzoate <=> 3-Carboxy-cis,cis-muconate. 3,4-Dihydroxybenzoate + Oxygen <=> 3-Carboxy-cis,cis-muconate (R01631, EC 1.13.11.3). Catalysed by protocatechuate 3,4-dioxygenase, alpha subunit: pcaG (QNA09_08840), pcaG (QNA09_21330); protocatechuate 3,4-dioxygenase, beta subunit: pcaH (QNA09_08845), pcaH (QNA09_21325).
- 4-Hydroxybenzoate <=> 3,4-Dihydroxybenzoate. 4-Hydroxybenzoate + Oxygen + NADPH + H+ <=> 3,4-Dihydroxybenzoate + NADP+ + H2O (R01298, EC 1.14.13.2). Catalysed by p-hydroxybenzoate 3-monooxygenase: QNA09_22370.
- 3-Hydroxybenzoate <=> 2,5-Dihydroxybenzoate. 3-Hydroxybenzoate + Oxygen + NADH + H+ <=> 2,5-Dihydroxybenzoate + NAD+ + H2O (R02589, EC 1.14.13.24). Catalysed by 3-hydroxybenzoate 6-monooxygenase: QNA09_06620.
- Benzoate <=> (1R,6S)-1,6-Dihydroxycyclohexa-2,4-diene-1-carboxylate. Benzoate + NADPH + H+ + Oxygen <=> (1R,6S)-1,6-Dihydroxycyclohexa-2,4-diene-1-carboxylate + NADP+ (R05622, EC 1.14.12.10). Catalysed by benzoate/toluate 1,2-dioxygenase subunit alpha: benA; benzoate/toluate 1,2-dioxygenase subunit beta: benB; benzoate/toluate 1,2-dioxygenase reductase component: benC.
- Methylamine <=> Formaldehyde. Methylamine + H2O + 2 Amicyanin <=> Formaldehyde + Ammonia + 2 Reduced amicyanin + 2 H+ (R00606, EC 1.4.9.1). Catalysed by methylamine dehydrogenase light chain: QNA09_03095.
- Formaldehyde <=> Formate. 2 Formaldehyde + H2O <=> Formate + Methanol (R00614, EC 1.2.98.1). Catalysed by formaldehyde dismutase / methanol dehydrogenase: mdo (QNA09_16295).
- S-(Hydroxymethyl)glutathione <=> S-Formylglutathione. S-(Hydroxymethyl)glutathione + NAD+ <=> S-Formylglutathione + NADH + H+ (R06983, EC 1.1.1.284). Catalysed by S-(hydroxymethyl)glutathione dehydrogenase / alcohol dehydrogenase: QNA09_13585.
- Methylamine <=> N-Methyl-L-glutamate. Methylamine + L-Glutamate <=> Ammonia + N-Methyl-L-glutamate (R01586, EC 2.1.1.21). Catalysed by methylamine---glutamate N-methyltransferase subunit A: QNA09_08530; methylamine---glutamate N-methyltransferase subunit B: QNA09_08525; methylamine---glutamate N-methyltransferase subunit C: QNA09_08520.
- 3-Hydroxybenzaldehyde <=> 3-Hydroxybenzoate. 3-Hydroxybenzaldehyde + NAD+ + H2O <=> 3-Hydroxybenzoate + NADH + H+ (R07667, EC 1.2.1.28). Catalysed by benzaldehyde dehydrogenase (NAD): QNA09_06555.
- 4-Hydroxybenzaldehyde <=> 4-Hydroxybenzoate. 4-Hydroxybenzaldehyde + NAD+ + H2O <=> 4-Hydroxybenzoate + NADH + H+ (R01293, EC 1.2.1.28). Catalysed by benzaldehyde dehydrogenase (NAD): QNA09_06555.
- D-Gluconic acid <=> 6-Phospho-D-gluconate. ATP + D-Gluconic acid <=> ADP + 6-Phospho-D-gluconate (R01737, EC 2.7.1.12). Catalysed by gluconokinase: QNA09_14345.
- L-Aspartate 4-semialdehyde <=> (2S,4S)-4-Hydroxy-2,3,4,5-tetrahydrodipicolinate. L-Aspartate 4-semialdehyde + Pyruvate <=> (2S,4S)-4-Hydroxy-2,3,4,5-tetrahydrodipicolinate + H2O (R10147, EC 4.3.3.7). Catalysed by 4-hydroxy-tetrahydrodipicolinate synthase: QNA09_02530, dapA (QNA09_09355).
- Ectoine <=> 5-Hydroxyectoine. Ectoine + 2-Oxoglutarate + Oxygen <=> 5-Hydroxyectoine + Succinate + CO2 (R08050, EC 1.14.11.55). Catalysed by ectoine hydroxylase: thpD (QNA09_03735).
- 3-Hydroxypimeloyl-CoA <=> 3-Oxopimeloyl-CoA. 3-Hydroxypimeloyl-CoA + NAD+ <=> 3-Oxopimeloyl-CoA + NADH + H+ (R05305, EC 1.1.1.35). Catalysed by 3-hydroxyacyl-CoA dehydrogenase / enoyl-CoA hydratase / 3-hydroxybutyryl-CoA epimerase: QNA09_26295, QNA09_28145, QNA09_29050.
- 3-Oxopimeloyl-CoA <=> Glutaryl-CoA. 3-Oxopimeloyl-CoA + CoA <=> Glutaryl-CoA + Acetyl-CoA (R05586, EC 2.3.1.16). Catalysed by acetyl-CoA acyltransferase: QNA09_01600, QNA09_01670, QNA09_02690, QNA09_07480, QNA09_09870, QNA09_19295, QNA09_19305, QNA09_21915, QNA09_22300, QNA09_25140, QNA09_29065.
- Xanthine <=> Urate. Xanthine + NAD+ + H2O <=> Urate + NADH + H+ (R02103, EC 1.17.1.4). Catalysed by xanthine dehydrogenase YagR molybdenum-binding subunit: QNA09_14250; xanthine dehydrogenase YagS FAD-binding subunit: QNA09_14255; xanthine dehydrogenase YagT iron-sulfur-binding subunit: QNA09_14260.
- 5-Hydroxy-2-oxo-4-ureido-2,5-dihydro-1H-imidazole-5-carboxylate <=> (S)-Allantoin. 5-Hydroxy-2-oxo-4-ureido-2,5-dihydro-1H-imidazole-5-carboxylate <=> (S)-Allantoin + CO2 (R06604, EC 4.1.1.97). Catalysed by 2-oxo-4-hydroxy-4-carboxy-5-ureidoimidazoline decarboxylase: QNA09_00895.
- Ammonia <=> L-Glutamine. ATP + L-Glutamate + Ammonia <=> ADP + Orthophosphate + L-Glutamine (R00253, EC 6.3.1.2). Catalysed by glutamine synthetase: glnT (QNA09_08535), glnA (QNA09_13355), QNA09_13410, QNA09_19195.
- Acrylic acid <=> Acrylamide. Acrylic acid + Ammonia <=> Acrylamide + H2O (R05551, EC 3.5.1.4). Catalysed by amidase: QNA09_13695, QNA09_14150, QNA09_21595.
- 3'-Phosphoadenylyl sulfate <=> Adenylyl sulfate. 3'-Phosphoadenylyl sulfate + H2O <=> Adenylyl sulfate + Orthophosphate (R00508, EC 3.1.3.7). Catalysed by 3'(2'), 5'-bisphosphate nucleotidase: QNA09_07590; bifunctional oligoribonuclease and PAP phosphatase NrnA: QNA09_09200.
- O-Succinyl-L-homoserine + Hydrogen sulfide <=> L-Homocysteine + Succinate (R01288, EC 2.5.1.48, 2.5.1.-). Catalysed by cystathionine gamma-synthase: QNA09_05315; O-succinylhomoserine sulfhydrylase: QNA09_17895.
- Hydrogen sulfide <=> Polysulfide. n Hydrogen sulfide + n Quinone <=> Polysulfide + n Hydroquinone (R10152, EC 1.8.5.4). Catalysed by sulfide:quinone oxidoreductase: QNA09_19715.
- 3-Oxoadipate <=> 2-Maleylacetate. 3-Oxoadipate + NAD+ <=> 2-Maleylacetate + NADH + H+ (R02988, EC 1.3.1.32). Catalysed by maleylacetate reductase: QNA09_04830, QNA09_06805.
- 3-Oxoadipate <=> 2-Maleylacetate. 3-Oxoadipate + NADP+ <=> 2-Maleylacetate + NADPH + H+ (R02989, EC 1.3.1.32). Catalysed by maleylacetate reductase: QNA09_04830, QNA09_06805.
- Methanethiol <=> Hydrogen sulfide. Methanethiol + Oxygen + H2O <=> Hydrogen sulfide + Formaldehyde + Hydrogen peroxide (R01851, EC 1.8.3.4). Catalysed by methanethiol oxidase: QNA09_08020.
- Methanethiol <=> Dimethyl sulfide. S-Adenosyl-L-methionine + Methanethiol <=> S-Adenosyl-L-homocysteine + Dimethyl sulfide (R11546, EC 2.1.1.334). Catalysed by methanethiol S-methyltransferase: QNA09_04235.
- Thiosulfate <=> Sulfite. Thiosulfate + Cyanide ion <=> Sulfite + Thiocyanate (R01931, EC 2.8.1.1). Catalysed by thiosulfate/3-mercaptopyruvate sulfurtransferase: QNA09_03335, QNA09_07495, QNA09_14965.
- D-Glucose 1-phosphate <=> UDP-glucose. UTP + D-Glucose 1-phosphate <=> Diphosphate + UDP-glucose (R00289, EC 2.7.7.9). Catalysed by UTP--glucose-1-phosphate uridylyltransferase: QNA09_04690, QNA09_18500.
- UDP-glucose <=> UDP-glucuronate. UDP-glucose + H2O + 2 NAD+ <=> UDP-glucuronate + 2 NADH + 2 H+ (R00286, EC 1.1.1.22). Catalysed by UDPglucose 6-dehydrogenase: QNA09_18490, QNA09_18505.
- O-Phospho-L-serine <=> L-Serine. O-Phospho-L-serine + H2O <=> L-Serine + Orthophosphate (R00582, EC 3.1.3.3). Catalysed by phosphoserine phosphatase: serB (QNA09_14210).
- Ethanol <=> Acetaldehyde. Ethanol + NADP+ <=> Acetaldehyde + NADPH + H+ (R00746, EC 1.1.1.2). Catalysed by alcohol dehydrogenase (NADP+): QNA09_17385.
- Ethanol <=> Acetaldehyde. Ethanol + NAD+ <=> Acetaldehyde + NADH + H+ (R00754, EC 1.1.1.1). Catalysed by S-(hydroxymethyl)glutathione dehydrogenase / alcohol dehydrogenase: QNA09_13585; acetaldehyde dehydrogenase / alcohol dehydrogenase: adhE; alcohol dehydrogenase, propanol-preferring: QNA09_03610, QNA09_15270.
- D-Fructose 1-phosphate <=> Glycerone phosphate. D-Fructose 1-phosphate <=> Glycerone phosphate + D-Glyceraldehyde (R02568, EC 4.1.2.13). Catalysed by fructose-bisphosphate aldolase, class II: fbaA.
- alpha-D-Glucose <=> beta-D-Glucose (R01602, EC 5.1.3.3). Catalysed by aldose 1-epimerase: QNA09_03965.
- beta-D-Glucose <=> beta-D-Glucose 6-phosphate. ATP + beta-D-Glucose <=> ADP + beta-D-Glucose 6-phosphate (R01600, EC 2.7.1.2). Catalysed by glucokinase: QNA09_13165, QNA09_19855, QNA09_22505.
- beta-D-Glucose <=> beta-D-Glucose 6-phosphate. Polyphosphate + beta-D-Glucose <=> Polyphosphate + beta-D-Glucose 6-phosphate (R02187, EC 2.7.1.63). Catalysed by polyphosphate glucokinase: QNA09_09765.
- alpha-D-Glucose <=> alpha-D-Glucose 6-phosphate. ATP + alpha-D-Glucose <=> ADP + alpha-D-Glucose 6-phosphate (R01786, EC 2.7.1.2). Catalysed by glucokinase: QNA09_13165, QNA09_19855, QNA09_22505.
- alpha-D-Glucose <=> alpha-D-Glucose 6-phosphate. Polyphosphate + alpha-D-Glucose <=> Polyphosphate + alpha-D-Glucose 6-phosphate (R02189, EC 2.7.1.63). Catalysed by polyphosphate glucokinase: QNA09_09765.
- D-Glucose 1-phosphate <=> alpha-D-Glucose 6-phosphate (R00959, EC 5.4.2.2). Catalysed by phosphoglucomutase: pgm (QNA09_14400).
- Butanal <=> Butanoyl-CoA. Butanal + CoA + NAD+ <=> Butanoyl-CoA + NADH + H+ (R01172, EC 1.2.1.10). Catalysed by acetaldehyde dehydrogenase / alcohol dehydrogenase: adhE; acetaldehyde dehydrogenase: QNA09_01460, QNA09_05835, QNA09_06885, QNA09_19355.
- 4-Methoxybenzoate <=> 4-Hydroxybenzoate. 4-Methoxybenzoate + Reduced acceptor + Oxygen <=> 4-Hydroxybenzoate + Formaldehyde + Acceptor + H2O (R01306, EC 1.14.99.15). Catalysed by 4-methoxybenzoate monooxygenase (O-demethylating): QNA09_12395.
- Benzoyl phosphate <=> Benzoate. Benzoyl phosphate + H2O <=> Benzoate + Orthophosphate (R01421, EC 3.6.1.7). Catalysed by acylphosphatase: QNA09_08865.
- Cholesterol <=> Cholest-4-en-3-one. Cholesterol + Oxygen <=> Cholest-4-en-3-one + Hydrogen peroxide (R01459, EC 1.1.3.6). Catalysed by cholesterol oxidase: QNA09_15485, QNA09_26725.
- Cholest-4-en-3-one <=> Delta4-Dafachronic acid. Cholest-4-en-3-one + 6 Reduced ferredoxin + 6 H+ + 3 Oxygen <=> Delta4-Dafachronic acid + 6 Oxidized ferredoxin + 4 H2O (R11357, EC 1.14.15.29). Catalysed by cholest-4-en-3-one 26-monooxygenase: QNA09_01675, QNA09_03510.
- Delta4-Dafachronic acid <=> (25S)-3-Oxocholest-4-en-26-oyl-CoA. ATP + Delta4-Dafachronic acid + CoA <=> AMP + Diphosphate + (25S)-3-Oxocholest-4-en-26-oyl-CoA (R10770, EC 6.2.1.42). Catalysed by 3-oxocholest-4-en-26-oate---CoA ligase: QNA09_01730, QNA09_19540.
- (25S)-3-Oxocholest-4-en-26-oyl-CoA <=> 3-Oxocholest-4,24-dien-26-oyl-CoA. (25S)-3-Oxocholest-4-en-26-oyl-CoA + Acceptor <=> 3-Oxocholest-4,24-dien-26-oyl-CoA + Reduced acceptor (R13463, EC 1.3.99.-). Catalysed by 3-oxocholest-4-en-26-oyl-CoA dehydrogenase alpha subunit: QNA09_01770, QNA09_19245, QNA09_22055; 3-oxocholest-4-en-26-oyl-CoA dehydrogenase beta subunit: QNA09_01765, QNA09_19235, QNA09_22050.
- (25R)-3-Oxocholest-4-en-26-oate <=> (25R)-3-Oxocholest-4-en-26-oyl-CoA. (25R)-3-Oxocholest-4-en-26-oate + ATP + CoA <=> (25R)-3-Oxocholest-4-en-26-oyl-CoA + AMP + Diphosphate (R13461, EC 6.2.1.42). Catalysed by 3-oxocholest-4-en-26-oate---CoA ligase: QNA09_01730, QNA09_19540.
- Pyridoxamine <=> Pyridoxal. Pyridoxamine + H2O + Oxygen <=> Pyridoxal + Ammonia + Hydrogen peroxide (R01710, EC 1.4.3.5). Catalysed by pyridoxamine 5'-phosphate oxidase: pdxH (QNA09_03945).
- Pyridoxine <=> Pyridoxal. Pyridoxine + Oxygen <=> Pyridoxal + Hydrogen peroxide (R01711, EC 1.4.3.5). Catalysed by pyridoxamine 5'-phosphate oxidase: pdxH.
- L-Homoserine <=> O-Phospho-L-homoserine. ATP + L-Homoserine <=> ADP + O-Phospho-L-homoserine (R01771, EC 2.7.1.39). Catalysed by homoserine kinase: thrB (QNA09_07650).
- O-Phospho-L-homoserine <=> L-Threonine. O-Phospho-L-homoserine + H2O <=> L-Threonine + Orthophosphate (R01466, EC 4.2.3.1). Catalysed by threonine synthase: thrC (QNA09_07645).
- L-Homoserine <=> L-Aspartate 4-semialdehyde. L-Homoserine + NAD+ <=> L-Aspartate 4-semialdehyde + NADH + H+ (R01773, EC 1.1.1.3). Catalysed by homoserine dehydrogenase: QNA09_07640.
- L-Homoserine <=> L-Aspartate 4-semialdehyde. L-Homoserine + NADP+ <=> L-Aspartate 4-semialdehyde + NADPH + H+ (R01775, EC 1.1.1.3). Catalysed by homoserine dehydrogenase: QNA09_07640.
